AGORA2 Paenisporosarcina sp HGH0030: Cholesterol metabolism
Organism: Paenisporosarcina sp HGH0030
4 reactions and 4 genes.
Reactions are grouped by the subsystem they have in other AGORA2 strains.

1. Dimethylallyltranstransferase (DMATT), EC 2.5.1.1
   Dimethylallyl diphosphate + Isopentenyl diphosphate -> Geranyl diphosphate + Diphosphate  (cytoplasm)
   Genes: unknown genes and HMPREF1210_RS02265 and unknown gene
   Rhea 22411; KEGG R01658; MetaNetX MNXR97512

2. Geranyltranstransferase (GRTT), EC 2.5.1.10
   Geranyl diphosphate + Isopentenyl diphosphate -> Farnesyl diphosphate + Diphosphate  (cytoplasm)
   Genes: unknown gene and HMPREF1210_RS02265 and unknown genes
   Rhea 19364; KEGG R02003; MetaNetX MNXR99634

3. Farnesyltranstransferase (FRTT), EC 2.5.1.29
   Farnesyl diphosphate + Isopentenyl diphosphate -> 2-trans,6-trans,10-trans-geranylgeranyl diphosphate(3-) + Diphosphate  (cytoplasm)
   Genes: HMPREF1210_RS04455 or HMPREF1210_RS04465
   MetaNetX MNXR55435

4. Farnesyltranstransferase (Trans, Trans, Cis-Geranylgeranyl Diphosphate-Generating) (FT), EC 2.5.1.-
   Farnesyl diphosphate + Isopentenyl diphosphate -> Diphosphate + trans,trans,cis-Geranylgeranyl diphosphate  (cytoplasm)
   Genes: HMPREF1210_RS05405
   MetaNetX MNXR99666

Genes: HMPREF1210_RS02265, HMPREF1210_RS04455, HMPREF1210_RS04465, HMPREF1210_RS05405